A KEGG organism pathway
Organism: Salmonella enterica subsp. enterica serovar Typhimurium D23580 (Prokaryotes > Bacteria > Enterobacteria > Salmonella)
Derived from the reference map by orthology, which does not show that the pathway is active here.
Only part of this genome's gene assignments is listed here.

Reaction sequence 1:
(1) 3,4-Dihydroxyphenylacetate => 2-Hydroxy-5-carboxymethylmuconate semialdehyde. 3,4-Dihydroxyphenylacetate + Oxygen <=> 2-Hydroxy-5-carboxymethylmuconate semialdehyde (R03303, EC 1.13.11.15). Catalysed by 3,4-dihydroxyphenylacetate 2,3-dioxygenase: STMMW_11131.
(2) 2-Hydroxy-5-carboxymethylmuconate semialdehyde => 5-Carboxymethyl-2-hydroxymuconate. 2-Hydroxy-5-carboxymethylmuconate semialdehyde + NAD+ + H2O <=> 5-Carboxymethyl-2-hydroxymuconate + NADH + H+ (R04418, EC 1.2.1.60). Catalysed by 5-carboxymethyl-2-hydroxymuconic-semialdehyde dehydrogenase: STMMW_11121.
(3) 5-Carboxymethyl-2-hydroxymuconate <=> 5-Carboxy-2-oxohept-3-enedioate (R04379, EC 5.3.3.10). Catalysed by 5-carboxymethyl-2-hydroxymuconate isomerase: STMMW_11141.
(4) 5-Carboxy-2-oxohept-3-enedioate => 2-Hydroxyhepta-2,4-dienedioate. 5-Carboxy-2-oxohept-3-enedioate <=> 2-Hydroxyhepta-2,4-dienedioate + CO2 (R04380, EC 4.1.1.68). Catalysed by 5-oxopent-3-ene-1,2,5-tricarboxylate decarboxylase / 2-hydroxyhepta-2,4-diene-1,7-dioate isomerase: STMMW_11111.
(5) 2-Hydroxyhepta-2,4-dienedioate => 2-Oxohept-3-enedioate. 2-Oxohept-3-enedioate <=> 2-Hydroxyhepta-2,4-dienedioate (R04134, EC 5.3.3.-). Catalysed by 5-oxopent-3-ene-1,2,5-tricarboxylate decarboxylase / 2-hydroxyhepta-2,4-diene-1,7-dioate isomerase: STMMW_11111.

Further reactions:
* Acetaldehyde => Acetyl-CoA. Acetaldehyde + CoA + NAD+ <=> Acetyl-CoA + NADH + H+ (R00228, EC 1.2.1.10). Catalysed by acetaldehyde dehydrogenase / alcohol dehydrogenase: STMMW_17441.
* Phenol => 4-Hydroxybenzoate. 4-Hydroxybenzoate <=> Phenol + CO2 (R01238, EC 4.1.1.61). Catalysed by vanillate/4-hydroxybenzoate decarboxylase subunit C: STMMW_28851; flavin prenyltransferase: STMMW_23781, STMMW_28841; vanillate/4-hydroxybenzoate decarboxylase subunit D: STMMW_28861.
* 4-Hydroxyphenylacetate => 3,4-Dihydroxyphenylacetate. 4-Hydroxyphenylacetate + Oxygen + NADH + H+ <=> 3,4-Dihydroxyphenylacetate + NAD+ + H2O (R02698, EC 1.14.14.9). Catalysed by 4-hydroxyphenylacetate 3-monooxygenase: STMMW_11091; flavin reductase (NADH): STMMW_11081.
* 1-Hydroxymethylnaphthalene => 1-Naphthaldehyde. 1-Hydroxymethylnaphthalene + NAD+ <=> 1-Naphthaldehyde + NADH + H+ (R06917, EC 1.1.1.1). Catalysed by S-(hydroxymethyl)glutathione dehydrogenase / alcohol dehydrogenase: STMMW_16221; acetaldehyde dehydrogenase / alcohol dehydrogenase: STMMW_17441; alcohol dehydrogenase, propanol-preferring: STMMW_15621.
* (2-Naphthyl)methanol => 2-Naphthaldehyde. (2-Naphthyl)methanol + NAD+ <=> 2-Naphthaldehyde + NADH + H+ (R06927, EC 1.1.1.1). Catalysed by S-(hydroxymethyl)glutathione dehydrogenase / alcohol dehydrogenase: STMMW_16221; acetaldehyde dehydrogenase / alcohol dehydrogenase: STMMW_17441; alcohol dehydrogenase, propanol-preferring: STMMW_15621.

The pathway described above: Degradation of aromatic compounds - Salmonella enterica subsp. enterica serovar Typhimurium D23580
KEGG pathway sev01220
Class: Pathway map

Microorganisms are known to be capable of degrading diverse chemical substances including man-made chemicals in the environment that are mostly aromatic compounds. This diagram illustrates combination patterns of reaction modules for biodegradation of aromatic compounds, consisting of three main types of ring dihydroxylation modules, followed by meta- or ortho-cleavage modules, together with an optional preprocessing module for converting methyl group to carboxyl group on the aromatic ring.

Modules complete in this genome:
* Homoprotocatechuate degradation, homoprotocatechuate => 2-oxohept-3-enedioate (M00533)
